Fatty Acid Metabolism in an organism or community that the file does not name
Subsystem of Acacae.tcds.top4.gramPosN.cim8.manual (NoraBeier/cAAMsGEMs_of_SIHUMIx), a genome-scale metabolic model of an organism or community that the file does not name. It holds 6 reactions and 1 gene.
The model file names no subsystems; reactions are grouped by the subsystem or pathway that their identifiers have in BiGG, VMH, KEGG or MetaCyc, so a group may be only a fragment of its pathway.

reaction | equation | compartment | EC | gene rule | PMID
2 4 dienoyl CoA reductase | 2 trans 4 cis decadienoyl CoA + H+ + NADPH → Trans-Dec-2-enoyl-CoA + NADP+ | cytosol | - | lcl_CP036345_1_prot_QMW70504_1_793 | -
Stearoyl CoA desaturase  n C180CoA   n C181CoA | H+ + NADPH + O2 + Stearoyl-CoA (n-C18:0CoA) → 2 H2O + NADP+ + Octadecenoyl-CoA (n-C18:1CoA) | cytosol | 1.14.19.1 | - | -
Fatty acid oxidation (n-C16:0) | ATP + 8 CoA + 7 FAD + 7 H2O + Hexadecanoate (n-C16:0) + 7 NAD+ → 8 Acetyl-CoA + AMP + 7 FADH2 + 7 H+ + 7 NADH + Diphosphate | cytosol | - | - | -
Fatty acid synthase  n C180 | 3 H+ + Hexadecanoate (n-C16:0) + Malonyl CoA + 2 NADPH → CO2 + CoA + H2O + 2 NADP+ + Octadecanoate (n-C18:0) | cytosol | 2.3.1.85 | - | -
Fatty acid synthase  n C181 | 4 H+ + Hexadecanoate (n-C16:0) + Malonyl CoA + 3 NADPH + O2 → CO2 + CoA + 3 H2O + 3 NADP+ + Octadecenoate (n-C18:1) | cytosol | - | - | -
HDECH | 1-hexadecanoyl-sn-glycerol 3-phosphate + H2O ⇌ Glycerol 3-phosphate + H+ + Hexadecenoate (n-C16:1) + Hydrogen | cytosol | - | - | -